_temp (cnapy-org/metabolic-pathway-maps): genome-scale metabolic model of Escherichia coli str. K-12 substr. MG1655
File _temp.xml in the GitHub repository cnapy-org/metabolic-pathway-maps.
DescriptionThis is a metabolism model of Escherichia coli str. K-12 substr. MG1655 in SBML format.The content of this model has been carefully created in a manual research effort. This file has been exported from the software COBRApy and further processed with the JSBML-based ModelPolisherapplication.This file has been produced by the Systems Biology Research Group using BiGG Models knowledgebase version of Oct 12, 2015, where it is currently hosted and identified by: iJO1366.Terms of useCopyright © 2015 The Regents of the University of California.Redistribution and use of any part of this model from BiGG Models knowledgebase, with or without modification, are permitted provided that the following conditions are met: Redistributions of this SBML file must retain the above copyright notice, this list of conditions and the following disclaimer.Redistributions in a different form must reproduce the above copyright notice, this list of conditions and the following disclaimer in the documentation and/or other materials provided with the distribution.This model is distributed in the hope that it will be useful, but WITHOUT ANY WARRANTY; without even the implied warranty of MERCHANTABILITY or FITNESS FOR A PARTICULAR PURPOSE.For specific licensing terms about this particular model and regulations of commercial use, see this model in BiGG Models knowledgebase.ReferencesWhen using content from BiGG Models knowledgebase in your research works, please cite King ZA, Lu JS, Dräger A, Mill

The model has 2582 reactions, 1802 metabolites and 1366 genes. Metabolites by compartment: cytosol 1036, periplasm 442, extracellular space 324.

Subsystems (reactions, genes):
- Transport, Inner Membrane: 332, 248
- Exchange and demand reactions: 330, 0
- Transport, Outer Membrane Porin: 271, 8
- Glycerophospholipid Metabolism: 246, 24
- Cofactor and Prosthetic Group Biosynthesis: 219, 179
- Alternate Carbon Metabolism: 195, 178
- Nucleotide Salvage Pathway: 140, 78
- Cell Envelope Biosynthesis: 134, 53
- Inorganic Ion Transport and Metabolism: 112, 82
- Lipopolysaccharide Biosynthesis / Recycling: 71, 56
- Oxidative Phosphorylation: 52, 99
- Transport, Outer Membrane: 47, 26
- Membrane Lipid Metabolism: 41, 15
- Arginine and Proline Metabolism: 40, 41
- Murein Recycling: 38, 29
- Unassigned: 27, 34
- Purine and Pyrimidine Biosynthesis: 25, 22
- Tyrosine, Tryptophan, and Phenylalanine Metabolism: 23, 24
- Glycolysis/Gluconeogenesis: 22, 33
- tRNA Charging: 22, 24
- Threonine and Lysine Metabolism: 19, 20
- Valine, Leucine, and Isoleucine Metabolism: 16, 15
- Methionine Metabolism: 15, 15
- Murein Biosynthesis: 15, 10
- Citric Acid Cycle: 14, 22
- Glycine and Serine Metabolism: 14, 15
- Cysteine Metabolism: 13, 25
- Nitrogen Metabolism: 13, 16
- Pentose Phosphate Pathway: 12, 15
- Histidine Metabolism: 10, 9
- Pyruvate Metabolism: 10, 39
- Folate Metabolism: 9, 10
- Methylglyoxal Metabolism: 9, 8
- Alanine and Aspartate Metabolism: 9, 12
- Anaplerotic Reactions: 8, 10
- Glutamate Metabolism: 6, 11
- Glyoxylate Metabolism: 4, 4
- Reactions with no subsystem: 1, 0

Biomass reaction E. coli biomass objective function (iJO1366) - core - with 53.95 GAM estimate: 0.000223 2-Octaprenyl-6-hydroxyphenol [cytosol] + 0.241055 L-Asparagine [cytosol] + 0.000223 5,10-Methylenetetrahydrofolate [cytosol] + 0.056843 L-Tryptophan [cytosol] + 0.045946 Phosphatidylethanolamine (dihexadecanoyl, n-C16:0) [periplasm] + 2.6e-05 [2Fe-2S] iron-sulfur cluster [cytosol] + 0.054154 Phosphatidylethanolamine (dihexadec-9enoyl, n-C16:1) [cytosol] + 0.137896 L-Tyrosine [cytosol] + 0.02106 Phosphatidylethanolamine (dihexadec-9enoyl, n-C16:1) [periplasm] + 0.241055 L-Aspartate [cytosol] + 0.000223 Siroheme [cytosol] + 0.000223 Flavin adenine dinucleotide oxidized [cytosol] + 0.343161 L-Lysine [cytosol] + 0.144104 UTP [cytosol] + 0.027017 DCTP [cytosol] + 0.013894 Two disacharide linked murein units, pentapeptide crosslinked tetrapeptide (A2pm->D-ala) (middle of chain) [periplasm] + 54.1248 ATP [cytosol] + 0.000576 Coenzyme A [cytosol] + 0.26316 L-Glutamate [cytosol] + 0.006715 Fe2+ [cytosol] + 0.00026 [4Fe-4S] iron-sulfur cluster [cytosol] + 0.195193 Potassium [cytosol] + 0.26316 L-Glutamine [cytosol] + 0.000323 Nickel [cytosol] + 0.008675 Magnesium [cytosol] + 0.000223 Protoheme [cytosol] + 2e-06 Biotin [cytosol] + 0.026166 DTTP [cytosol] + 0.007808 Fe3+ [cytosol] + 0.153686 L-Methionine [cytosol] + 0.215096 GTP [cytosol] + 0.290529 L-Isoleucine [cytosol] + 0.017868 Phosphatidylethanolamine (dihexadecanoyl, n-C16:0) [cytosol] + 0.027017 DGTP [cytosol] + 0.09158 L-Cysteine [cytosol] + 0.000223 Thiamine diphosphate [cytosol] + 0.000447 Nicotinamide adenine dinucleotide phosphate [cytosol] + 7e-06 Molybdate [cytosol] + 0.513689 L-Alanine [cytosol] + 0.221055 L-Proline [cytosol] + 0.000341 Zinc [cytosol] + 0.005205 Chloride [cytosol] + 5.5e-05 Undecaprenyl diphosphate [cytosol] + 0.013013 Ammonium [cytosol] + 0.450531 L-Leucine [cytosol] + 0.019456 KDO(2)-lipid IV(A) [extracellular space] + 0.005205 Calcium [cytosol] + 0.001831 Nicotinamide adenine dinucleotide [cytosol] + 0.000223 Riboflavin [cytosol] + 0.295792 L-Arginine [cytosol] + 0.000223 S-Adenosyl-L-methionine [cytosol] + 0.000691 Mn2+ [cytosol] + 0.000122 Bis-molybdopterin guanine dinucleotide [cytosol] + 0.004338 Sulfate [cytosol] + 0.000223 5,6,7,8-Tetrahydrofolate [cytosol] + 0.000223 10-Formyltetrahydrofolate [cytosol] + 0.423162 L-Valine [cytosol] + 2.5e-05 Co2+ [cytosol] + 0.094738 L-Histidine [cytosol] + 0.253687 L-Threonine [cytosol] + 0.133508 CTP [cytosol] + 0.612638 Glycine [cytosol] + 0.215792 L-Serine [cytosol] + 0.000709 Cu2+ [cytosol] + 0.185265 L-Phenylalanine [cytosol] + 0.000223 Pyridoxal 5'-phosphate [cytosol] + 0.026166 DATP [cytosol] => 53.9457 Phosphate [cytosol] + 0.773903 Diphosphate [cytosol] + 53.95 ADP [cytosol]